Sulfur cycle - Calliphora vicina (urban bluebottle blowfly)
KEGG pathway cvj01320
Organism: Calliphora vicina (urban bluebottle blowfly) (Eukaryotes > Animals > Insects > Diptera)
Genes are placed on KEGG's reference pathway by orthology. The organism may not use every step.
Only part of this genome's gene assignments is listed here.
Class: Pathway map

Sulfur is one of the six most common chemical elements CHNOPS that constitute living organisms. This map shows a biogeochemical cycle of sulfur compounds and how different microorganisms are responsible for chemical transformations under different environments including atmospheric, hydrospheric and lithospheric environments. Details of chemical reactions and responsible enzymes are shown in map00920 for Sulfur metabolism. Here chemical transformations are represented by KEGG modules, including sulfur reduction from elemental sulfur to hydrogen sulfide by sulfur-reducing bacteria and archaea, sulfide oxidation from hydrogen sulfide to elemental sulfur by sulfur-oxidizing phototrophs, sulfur oxidataion from thiosulfate to sulfate by sulfur-oxidizing chemotrophs, dissimilatory sulfate reduction by sulfate-reducing bacteria and archaea, and assimilatory sulfate reduction by both prokaryotes and eukaryotes excluding animals.

Reactions:
Sulfate => Adenylyl sulfate. ATP + Sulfate <=> Diphosphate + Adenylyl sulfate (R00529, EC 2.7.7.4). Catalysed by 3'-phosphoadenosine 5'-phosphosulfate synthase: Papss (135953905).
Adenylyl sulfate => 3'-Phosphoadenylyl sulfate. ATP + Adenylyl sulfate <=> ADP + 3'-Phosphoadenylyl sulfate (R00509, EC 2.7.1.25). Catalysed by 3'-phosphoadenosine 5'-phosphosulfate synthase: Papss.
